blankName (saracardoso/Metabolic_Models): Cholesterol biosynthesis 1 (Bloch pathway)
Organism: Homo sapiens
27 reactions and 21 genes.

1. MAR01440, EC 1.1.1.34
   2 H+ + HMG-CoA + 2 NADPH => (R)-mevalonate + CoA + 2 NADP+  (cytosol)
   Genes: HMGCR
   Evidence: PMID 10698924, 11108725, 12454262, 3745272, 3883347

2. MAR01445, EC 2.7.1.36
   (R)-mevalonate + ATP => (R)-5-phosphomevalonate + ADP + H+  (cytosol)
   Genes: MVK
   Evidence: PMID 1377680, 14730012, 11108725, 11111075, 12121718, 14730012, 17180682, 7904598

3. MAR01448, EC 2.7.4.2
   (R)-5-diphosphomevalonate + ADP <=> (R)-5-phosphomevalonate + ATP  (cytosol)
   Genes: PMVK
   Evidence: PMID 16519518, 14729858, 10191291, 11108725, 12121718, 14729858, 17180682, 8663599

4. MAR01454, EC 5.3.3.2
   isopentenyl-pPP => dimethylallyl-PP  (cytosol)
   Genes: IDI1 or IDI2
   Evidence: PMID 8806705, 11108725, 12121718, 17180682, 8806705

5. MAR01465, EC 2.5.1.21
   PPi + presqualene-PP <=> 2 farnesyl-PP  (cytosol)
   Genes: FDFT1
   Evidence: PMID 10896663, 11108725, 1527001, 17180682, 7864626, 8509416

6. MAR01467, EC 2.5.1.21
   H+ + NADPH + presqualene-PP => NADP+ + PPi + squalene  (cytosol)
   Genes: FDFT1
   Evidence: PMID 10896663, 10449533, 1527001, 7864626, 8509416

7. MAR01470, EC 1.14.13.132
   H+ + NADPH + O2 + squalene => H2O + NADP+ + squalene 2,3-oxide  (cytosol)
   Genes: SQLE
   Evidence: PMID 10666321, 10484604, 10666321, 11108725, 7946524, 8993542

8. MAR01473, EC 5.4.99.7
   squalene 2,3-oxide => lanosterol  (cytosol)
   Genes: LSS
   Evidence: PMID 8593458, 5918048, 10484604, 11108725, 7639730, 7946524, 8993542

9. MAR01477, EC 1.14.13.70
   H+ + lanosterol + NADPH + O2 => 4,4-dimethyl-14alpha-hydroxymethyl-5alpha-cholesta-8,24-dien-3beta-ol + H2O + NADP+  (cytosol)
   Genes: CYP51A1 Closed in the default model.

10. MAR01478, EC 1.14.13.70
   4,4-dimethyl-14alpha-hydroxymethyl-5alpha-cholesta-8,24-dien-3beta-ol + H+ + NADPH + O2 => 4,4-dimethyl-14alpha-formyl-5alpha-cholesta-8,24-dien-3beta-ol + 2 H2O + NADP+  (cytosol)
   Genes: CYP51A1 Closed in the default model.

11. MAR01479, EC 1.14.13.70
   4,4-dimethyl-14alpha-formyl-5alpha-cholesta-8,24-dien-3beta-ol + NADPH + O2 => 4,4-dimethyl-5alpha-cholesta-8,14,24-trien-3beta-ol + formate + H2O + NADP+  (cytosol)
   Genes: CYP51A1
   Evidence: PMID 11111101 Closed in the default model.

12. MAR01484, EC 1.3.1.70
   4,4-dimethyl-5alpha-cholesta-8,14,24-trien-3beta-ol + H+ + NADPH => 14-demethyllanosterol + NADP+  (cytosol)
   Genes: LBR or TM7SF2
   Evidence: PMID 16784888, 11969204, 7946524

13. MAR01490, EC 1.14.13.72
   14-demethyllanosterol + H+ + NADPH + O2 => 4alpha-hydroxymethyl-4beta-methyl-5alpha-cholesta-8,24-dien-3beta-ol + H2O + NADP+  (cytosol)
   Genes: MSMO1 or FAXDC2

14. MAR01493, EC 1.14.13.72
   4alpha-hydroxymethyl-4beta-methyl-5alpha-cholesta-8,24-dien-3beta-ol + H+ + NADPH + O2 => 4alpha-formyl-4beta-methyl-5alpha-cholesta-8,24-dien-3beta-ol + 2 H2O + NADP+  (cytosol)
   Genes: MSMO1 or FAXDC2

15. MAR01494, EC 1.14.13.72
   4alpha-formyl-4beta-methyl-5alpha-cholesta-8,24-dien-3beta-ol + H+ + NADPH + O2 => 4alpha-carboxy-4beta-methyl-5alpha-cholesta-8,24-dien-3beta-ol + H2O + NADP+  (cytosol)
   Genes: MSMO1 or FAXDC2

16. MAR01495, EC 1.1.1.170
   4alpha-carboxy-4beta-methyl-5alpha-cholesta-8,24-dien-3beta-ol + NADP+ => 3-keto-4-methylzymosterol + CO2 + H+ + NADPH  (cytosol)
   Genes: NSDHL or MAGEA2B or MAGEA2
   Evidence: PMID 10369263, 11969204, 12837764, 14506130, 7946524

17. MAR01500, EC 1.1.1.270
   3-keto-4-methylzymosterol + 3 H+ + NADP+ <=> 4alpha-methylzymosterol + NADPH  (cytosol)
   Genes: HSD17B7
   Evidence: PMID 11969204, 10544267, 12732193, 12829805

18. MAR01502, EC 1.14.13.72
   4alpha-methylzymosterol + H+ + NADPH + O2 => 4alpha-hydroxymethyl-5alpha-cholesta-8,24-dien-3beta-ol + H2O + NADP+  (cytosol)
   Genes: MSMO1 or FAXDC2

19. MAR01503, EC 1.14.13.72
   4alpha-hydroxymethyl-5alpha-cholesta-8,24-dien-3beta-ol + H+ + NADPH + O2 => 4alpha-formyl-5alpha-cholesta-8,24-dien-3beta-ol + 2 H2O + NADP+  (cytosol)
   Genes: MSMO1 or FAXDC2

20. MAR01504, EC 1.14.13.72
   4alpha-formyl-5alpha-cholesta-8,24-dien-3beta-ol + H+ + NADPH + O2 => 4alpha-carboxy-5alpha-cholesta-8,24-dien-3beta-ol + H2O + NADP+  (cytosol)
   Genes: MSMO1 or FAXDC2

21. MAR01505, EC 1.1.1.170
   4alpha-carboxy-5alpha-cholesta-8,24-dien-3beta-ol + NADP+ => 5alpha-cholesta-8,24-dien-3-one + CO2 + H+ + NADPH  (cytosol)
   Genes: NSDHL
   Evidence: PMID 14506130

22. MAR01509, EC 1.1.1.270
   5alpha-cholesta-8,24-dien-3-one + H+ + NADPH => NADP+ + zymosterol  (cytosol)
   Genes: HSD17B7
   Evidence: PMID 11969204

23. MAR01512, EC 5.3.3.5
   zymosterol => 5alpha-cholesta-7,24-dien-3beta-ol  (cytosol)
   Genes: EBP
   Evidence: PMID 10391218, 10391219, 12133002, 2422166, 7946524

24. MAR01516, EC 1.14.21.6
   5alpha-cholesta-7,24-dien-3beta-ol + H+ + NADPH + O2 => 7-dehydrodesmosterol + 2 H2O + NADP+  (cytosol)
   Genes: SC5D
   Evidence: PMID 12189593, 12812989, 11969204

25. MAR01519, EC 1.3.1.21
   7-dehydrodesmosterol + H+ + NADPH => desmosterol + NADP+  (cytosol)
   Genes: DHCR7
   Evidence: PMID 9465114, 15670717, 9465114, 11111101

26. MAR01526, EC 1.3.1.72
   desmosterol + H+ + NADPH => cholesterol + NADP+  (cytosol)
   Genes: DHCR24
   Evidence: PMID 11519011, 15670717, 7946524, 9465114

27. MAR01496, EC 1.1.1.170
   4alpha-carboxy-4beta-methyl-5alpha-cholesta-8,24-dien-3beta-ol + NAD+ => 3-keto-4-methylzymosterol + CO2 + H+ + NADH  (cytosol)
   Genes: NSDHL
   Evidence: PMID 14506130, 10369263, 11969204, 12837764, 14506130, 7946524

Genes: HMGCR, MVK, PMVK, IDI1, IDI2, FDFT1, SQLE, LSS, CYP51A1, LBR, TM7SF2, MSMO1, FAXDC2, NSDHL, MAGEA2B, MAGEA2, HSD17B7, EBP, SC5D, DHCR7, DHCR24